One subsystem of 796942.0 (lanl/friendlyNets), a genome-scale metabolic model of Stomatobaculum longum: 5 reactions and 5 genes.
The model file names no subsystems; reactions are grouped by the subsystem or pathway that their identifiers have in BiGG, VMH, KEGG or MetaCyc, so a group may be only a fragment of its pathway.

reaction | equation | compartment | EC | gene rule | PMID
dTTP:alpha-D-glucose-1-phosphate thymidylyltransferase | Glucose-1-phosphate + TTP => PPi + dTDPglucose | cytosol | 2.7.7.24 | EHO16452.1 | -
dTDPglucose 4,6-hydro-lyase | dTDPglucose => H2O + dTDP-4-oxo-6-deoxy-D-glucose | cytosol | 4.2.1.46 | EHO16453.1 | -
dTDP-4-dehydro-6-deoxy-D-glucose 3,5-epimerase | dTDP-4-oxo-6-deoxy-D-glucose <=> dTDP-4-oxo-L-rhamnose | cytosol | 5.1.3.13 | EHO16580.1 | -
dTDP-6-deoxy-L-mannose:NADP+ 4-oxidoreductase | dTDP-rhamnose + NADP <=> NADPH + H+ + dTDP-4-oxo-L-rhamnose | cytosol | 1.1.1.133 | EHO16454.1 | -
ATP:D-glucose 6-phosphotransferase | ATP + D-Glucose => ADP + H+ + D-glucose-6-phosphate | cytosol | 2.7.1.1, 2.7.1.2 | EHO15719.1 | -

Subsystem: Streptomycin biosynthesis